One subsystem of Path2Models BMID000000140924, a genome-scale metabolic model of Thermoanaerobacter italicus (strain DSM 9252 / Ab9): 22 reactions and 49 genes.
The model assigns no subsystems; reactions are grouped by the KEGG pathway of their KEGG reaction, so a group may be only a fragment of its pathway. Arrows are two-way because the pipeline did not curate directions.

- D-fructofuranose 1,6-bisphosphate(4-) <-> D-glyceraldehyde 3-phosphate + glycerone phosphate in the intracellular. D-fructose-1,6-bisphosphate D-glyceraldehyde-3-phosphate-lyase (glycerone-phosphate-forming) (EC 4.1.2.13), encoded by Thit_0120 or Thit_0266 or Thit_1576 or MetaCyc_GHTM_134_MONOMER. KEGG R01068, R01070.
- H(+) + ADP + glycerone phosphate <-> ATP + glycerone in the intracellular. ATP:glycerone phosphotransferase (EC 2.7.1.29), encoded by Thit_1795 or Thit_1796 or MetaCyc_GHTM_1851_MONOMER or MetaCyc_GHTM_1852_MONOMER. KEGG R01011.
- H(+) + D-fructofuranose 1,6-bisphosphate(4-) + ADP <-> ATP + beta-D-fructofuranose 6-phosphate(2-) in the intracellular. ATP:D-fructose-6-phosphate 1-phosphotransferase (EC 2.7.1.11), encoded by Thit_0261 or Thit_1630 or MetaCyc_GHTM_275_MONOMER or MetaCyc_GHTM_1685_MONOMER. KEGG R00756, R04779.
- H2O + D-fructofuranose 1,6-bisphosphate(4-) <-> beta-D-fructofuranose 6-phosphate(2-) + phosphate in the intracellular. D-Fructose-1,6-bisphosphate 1-phosphohydrolase (EC 3.1.3.11), encoded by Thit_0261 or Thit_1630 or MetaCyc_GHTM_1613_MONOMER. KEGG R00762, R04780.
- CoA + acetyl phosphate(2-) <-> acetyl-CoA(4-) + phosphate in the intracellular. acetyl-CoA:phosphate acetyltransferase (EC 2.3.1.8), encoded by Thit_1289 or MetaCyc_GHTM_1326_MONOMER. KEGG R00230.
- H(+) + CO(2) + reduced ferredoxin + acetyl-CoA(4-) <-> CoA + oxidized ferredoxin + pyruvate in the intracellular. pyruvate:ferredoxin 2-oxidoreductase (CoA-acetylating) (EC 1.2.7.-, 1.2.7.1), encoded by Thit_0255 or Thit_1504 or Thit_0416 or MetaCyc_GHTM_430_MONOMER or MetaCyc_GHTM_1967_MONOMER. KEGG R01196.
- CO(2) + reduced ferredoxin <-> oxidized ferredoxin + H2O + carbon monoxide(1+) in the intracellular. carbon-monoxide,water:ferredoxin oxidoreductase (EC 1.2.7.4), encoded by Thit_1268. KEGG R07157.
- H(+) + acetyl-CoA(4-) + 5,6,7,8-tetrahydromethanopterin(3-) <-> CoA + 5-methyl-5,6,7,8-tetrahydromethanopterin + carbon monoxide(1+) in the intracellular. carbon monoxide dehydrogenase/acetyl-CoA synthase (CODH/ACS) (EC 1.2.7.4, 1.2.99.2, 2.1.1.245, 2.3.1.-, 2.3.1.169), encoded by Thit_1268. KEGG R09096.
- H2O + pyruvate + ATP <-> 2 H(+) + AMP + phosphoenolpyruvate + phosphate in the intracellular. ATP:pyruvate,water phosphotransferase (EC 2.7.9.2), encoded by Thit_1629 or MetaCyc_GHTM_962_MONOMER. KEGG R00199.
- H2O + phosphoenolpyruvate <-> 2-phospho-D-glycerate in the intracellular. 2-phospho-D-glycerate hydro-lyase (phosphoenolpyruvate-forming) (EC 4.2.1.11), encoded by Thit_1551 or MetaCyc_GHTM_1605_MONOMER. KEGG R00658.
- 3-phospho-D-glycerate <-> 2-phospho-D-glycerate in the intracellular. 2-Phospho-D-glycerate 2,3-phosphomutase (EC 5.4.2.1, 5.4.2.4), encoded by Thit_1141 or Thit_1552 or Thit_2153 or MetaCyc_GHTM_1178_MONOMER or MetaCyc_GHTM_1606_MONOMER. KEGG R01518.
- diphosphate(3-) + AMP + acetyl-CoA(4-) <-> CoA + acetate + ATP in the intracellular. Acetate:CoA ligase (AMP-forming) (EC 6.2.1.1), encoded by MetaCyc_GHTM_1816_MONOMER. KEGG R00235.
- acetyl phosphate(2-) + ADP <-> acetate + ATP in the intracellular. ATP:acetate phosphotransferase (EC 2.7.2.1, 2.7.2.15), encoded by Thit_1288 or MetaCyc_GHTM_1325_MONOMER. KEGG R00315.
- (2R)-2-O-phosphonato-3-sulfonatolactate(4-) + H2O <-> (R)-3-sulfolactate + phosphate in the intracellular. (R)-2-phospho-3-sulfolactate phosphohydrolase (EC 3.1.3.71), encoded by Thit_1772 or MetaCyc_GHTM_1827_MONOMER. KEGG R05789.
- H2O + O-phospho-L-serine <-> L-serine + phosphate in the intracellular. O-phospho-L-serine phosphohydrolase (EC 3.1.3.2, 3.1.3.26, 3.1.3.3, 3.1.3.8), no gene assigned. KEGG R00582.
- (6R)-5,10-methylenetetrahydrofolate + H2O + glycine <-> L-serine + (6S)-5,6,7,8-tetrahydrofolate in the intracellular. 5,10-Methylenetetrahydrofolate:glycine hydroxymethyltransferase (EC 2.1.2.1), encoded by Thit_1812 or Thit_0253 or MetaCyc_GHTM_1868_MONOMER. KEGG R00945.
- H2O + glycine + 5,10-methylenetetrahydromethanopterin(3-) <-> L-serine + 5,6,7,8-tetrahydromethanopterin(3-) in the intracellular. 5,10-methylenetetrahydromethanopterin:glycine hydroxymethyltransferase (EC 2.1.2.-, 2.1.2.1), encoded by Thit_1812. KEGG R09099.
- L-serine + glyoxylate <-> glycine + 3-hydroxypyruvate in the intracellular. L-Serine:glyoxylate aminotransferase (EC 2.6.1.45), encoded by Thit_1812. KEGG R00588.
- 2-oxoglutarate + O-phospho-L-serine <-> 3-phospho-hydroxypyruvate + L-glutamate in the intracellular. 3-Phosphoserine:2-oxoglutarate aminotransferase (EC 2.6.1.52), no gene assigned. KEGG R04173.
- H(+) + NADH(2-) + 3-phospho-hydroxypyruvate <-> 3-phospho-D-glycerate + NAD(+) in the intracellular. 3-Phospho-D-glycerate:NAD+ 2-oxidoreductase (EC 1.1.1.95), encoded by Thit_0157 or Thit_0161 or Thit_0169 or Thit_1574 or Thit_2266 or MetaCyc_GHTM_171_MONOMER or MetaCyc_GHTM_175_MONOMER or MetaCyc_GHTM_183_MONOMER or MetaCyc_GHTM_2338_MONOMER. KEGG R01513.
- H(+) + NADH(2-) + oxaloacetate <-> NAD(+) + (S)-malate in the intracellular. (S)-malate:NAD+ oxidoreductase (EC 1.1.1.299, 1.1.1.37, 1.1.1.38), encoded by MetaCyc_GHTM_251_MONOMER. KEGG R00342.
- formate + NAD(+) <-> NADH(2-) + CO(2) in the intracellular. Formate:NAD+ oxidoreductase (EC 1.2.1.2), encoded by MetaCyc_GHTM_1628_MONOMER. KEGG R00519.

Genes: Thit_0120, Thit_0266, Thit_1576, MetaCyc_GHTM_134_MONOMER, Thit_1551, MetaCyc_GHTM_1605_MONOMER, Thit_1141, Thit_1552, Thit_2153, MetaCyc_GHTM_1178_MONOMER, MetaCyc_GHTM_1606_MONOMER, Thit_0261, Thit_1630, MetaCyc_GHTM_275_MONOMER, MetaCyc_GHTM_1685_MONOMER, Thit_0157, Thit_0161, Thit_0169, Thit_1574, Thit_2266, MetaCyc_GHTM_171_MONOMER, MetaCyc_GHTM_175_MONOMER, MetaCyc_GHTM_183_MONOMER, MetaCyc_GHTM_2338_MONOMER, Thit_1812, Thit_0253, MetaCyc_GHTM_1868_MONOMER, Thit_1289, MetaCyc_GHTM_1326_MONOMER, Thit_1288, MetaCyc_GHTM_1325_MONOMER, Thit_1795, Thit_1796, MetaCyc_GHTM_1851_MONOMER, MetaCyc_GHTM_1852_MONOMER, Thit_1268, Thit_1772, MetaCyc_GHTM_1827_MONOMER, Thit_0255, Thit_1504, Thit_0416, MetaCyc_GHTM_430_MONOMER, MetaCyc_GHTM_1967_MONOMER, Thit_1629, MetaCyc_GHTM_962_MONOMER, MetaCyc_GHTM_1613_MONOMER, MetaCyc_GHTM_1816_MONOMER, MetaCyc_GHTM_251_MONOMER, MetaCyc_GHTM_1628_MONOMER

Subsystem: Methane metabolism